Energy Production and Conversion in an organism or community that the file does not name
Subsystem of SRR9206002.asm1 (Gibbons-Lab/2021_microbiome_course_data), a genome-scale metabolic model of an organism or community that the file does not name. It holds 6 reactions and 5 genes.
The model file names no subsystems; reactions are grouped by the subsystem or pathway that their identifiers have in BiGG, VMH, KEGG or MetaCyc, so a group may be only a fragment of its pathway.

- H+ + Pyruvate + Thiamine diphosphate -> CO2 + Hydroxy ethyl Thiamin diphosphate in the cytosol. Acetolactate synthase (EC 2.2.1.6), encoded by k141_7_96. MetaNetX MNXR95272.
- 3-Phospho-D-glyceroyl phosphate + NADPH + H+ -> Glyceraldehyde 3-phosphate + NADP+ + Phosphate in the cytosol. Glyceraldehyde-3-phosphate dehydrogenase (NADP), encoded by k141_29_4.
- Isocitrate + NADP+ <-> H+ + NADPH + Oxalosuccinate in the cytosol. Isocitrate:NADP+ oxidoreductase (decarboxylating), encoded by k141_15_99.
- H+ + Oxalosuccinate -> 2-Oxoglutarate + CO2 in the cytosol. Oxalosuccinate carboxy-lyase (2-oxoglutarate-forming), encoded by k141_15_99.
- ATP + Sedoheptulose 7-phosphate -> ADP + Sedoheptulose 1,7-bisphosphate + H+ in the cytosol. Phosphofructokinase (s7p), encoded by k141_36_33.
- FAD + 2 H+ + Menaquinone 7 + Succinate -> FADH2 + Fumarate + Menaquinol 7 in the cytosol. Succinate dehydrogenase dehydrogenase (menaquinone 8 as acceptor), encoded by k141_41_67.

Genes: k141_7_96, k141_29_4, k141_15_99, k141_36_33, k141_41_67